AGORA2 Sutterella wadsworthensis HGA0223, a genome-scale metabolic model of Sutterella wadsworthensis HGA0223: subsystems with one or two reactions

Zeatin biosynthesis
1. 2-Isopentenyl-diphosphate:ATP delta2-isopentenyltransferase
   ATP + Dimethylallyl diphosphate + H+ ⇌ Isopentenyladenosine-5-triphosphate + Diphosphate  (cytosol)
   Genes: WP_016475062.1 or HMPREF1476_RS09745
2. 2-Isopentenyl-diphosphate:ADP delta2-isopentenyltransferase
   ADP + Dimethylallyl diphosphate + H+ ⇌ Isopnetenyladenosine-5-diphosphate + Diphosphate  (cytosol)
   Genes: WP_016475062.1 or HMPREF1476_RS09745

Carbon fixation pathways in prokaryotes
1. 3-Hydroxypropionyl-CoA hydro-lyase
   3-hydroxypropanoyl-CoA(4-) ⇌ H2O + acryloyl-CoA(4-)  (cytosol)
   Genes: I6J16_RS11215 or HMPREF1476_RS10780

Glycine, serine and threonine metabolism
1. 2-Aminobut-2-enoate aminohydrolase (spontaneous)
   2-Aminobut-2-enoate + H2O ⇌ 2-Oxobutanoate + Ammonium  (cytosol)
   Genes: HMPREF1476_RS02345

Plant polysaccharide degradation
1. UDP-apiose:apigenin 7-O-beta-D-glucoside 2-O-beta-D-apiofuranosyltransferase
   Apigenin 7-O-beta-D-glucoside + UDP-apiose ⇌ Apigenin 7-O-[beta-D-apiosyl-(1->2)-beta-D-glucoside] + H+ + UDP  (cytosol)
   Genes: HMPREF1476_RS00770

Phosphonate and phosphinate metabolism
1. 2 aminoethylphosphonate pyruvate transaminase, EC 2.6.1.37
   (2-Aminoethyl)phosphonate + Pyruvate → L-alanine + Phosphonoacetaldehyde  (cytosol)
   Genes: HMPREF1476_RS07310
2. Phosphonoacetate phosphonohydrolase
   H2O + Phosphonoacetate ⇌ Acetate + phosphate  (cytosol)
   Genes: HMPREF1476_RS06120 or WP_016474490.1

Atrazine degradation
1. biuret amidohydrolase
   Biuret + H2O ⇌ Allophanate + Ammonium  (cytosol)
   Genes: WP_016473958.1 or HMPREF1476_RS02900 or def or HMPREF1476_RS11250
2. Biuret amidohydrolase
   Biuret + H2O + H+ ⇌ CO2 + Ammonium + Urea  (cytosol)
   Genes: HMPREF1476_RS11250 or WP_016473958.1 or HMPREF1476_RS02900 or def

Benzoate degradation
1. 4-carboxymuconolactone decarboxylase, EC 4.1.1.44
   2-Carboxy-2,5-dihydro-5-oxofuran-2-acetate + H+ → 5-Oxo-4,5-dihydrofuran-2-acetate + CO2  (cytosol)
   Genes: HMPREF1476_RS05285 or HMPREF1476_RS00395

Toluene degradation
1. 4-Carboxymethyl-4-methylbut-2-en-1,4-olide methylmutase
   4-Methylmuconolactone ⇌ 3-Methylmuconolactone  (cytosol)
   Genes: purE

Nicotine degradation
1. 2,3-Dimethylmalate pyruvate-lyase
   2,3-Dimethylmalate ⇌ Propionate + Pyruvate  (cytosol)
   Genes: menB

Squalene and cholesterol synthesis
1. Diphosphomevalonate Decarboxylase, Cytosol
   (R)-5-Diphosphomevalonate + ATP → ADP + CO2 + Isopentenyl diphosphate + phosphate  (cytosol)
   Genes: hemE
2. (2E,6E)-farnesyl-diphosphate diphosphate-lyase(alpha-farnesene-forming)
   Farnesyl diphosphate ⇌ alpha-Farnesene + Diphosphate  (cytosol)
   Genes: HMPREF1476_RS06415 or WP_016474543.1

Methane metabolism
1. alpha,beta-Dihydroxyethyl-TPP:formaldehyde glycolaldehydetransferase
   alpha,beta-Dihydroxyethyl-ThDP + formaldehyde ⇌ glycerone + H+ + Thiamine diphosphate  (cytosol)
   Genes: WP_038025073.1
2. D-Xylulose-5-phosphate:formaldehyde glycolaldehydetransferase
   formaldehyde + D-xylulose 5-phosphate(2-) ⇌ glycerone + Glyceraldehyde 3-phosphate  (cytosol)
   Genes: WP_038025073.1

Ascorbate and aldarate metabolism
1. galactarate dehydratase, EC 4.2.1.42
   D-Galactarate → 5-Dehydro-4-deoxy-D-glucarate + H2O  (cytosol)
   Genes: I6J16_RS07340 or (WP_016473643.1 or HMPREF1476_RS00980)
2. L-Gulono-1,4-lactone lactonohydrolase
   L-gulono-1,4-lactone + H2O ⇌ L-gulonate + H+  (cytosol)
   Genes: WP_016475224.1

tRNA Charging
1. glutamyl-tRNA reductase, EC 1.2.1.70
   L-Glutamyl-tRNA(Glu) + H+ + NADPH → L-Glutamate 1-semialdehyde + NADP+ + tRNA (Glu)  (cytosol)
   Genes: HMPREF1476_RS12175 or WP_016475378.1
2. Glutamyl-tRNA synthetase, EC 6.1.1.17
   ATP + L-glutamate + tRNA (Glu) → AMP + L-Glutamyl-tRNA(Glu) + Diphosphate  (cytosol)
   Genes: HMPREF1476_RS02190

Geraniol degradation
1. geranial:NAD+ oxidoreductase
   H2O + NAD+ + trans-Citral ⇌ Geranic acid + 2 H+ + NADH  (cytosol)
   Genes: WP_016474491.1 or HMPREF1476_RS06125

Nucleotide salvage pathway
1. Guanine Phosphoribosyltransferase, EC 2.4.2.22, 2.4.2.7, 2.4.2.8
   Guanine + 5-Phospho-alpha-D-ribose 1-diphosphate → GMP + Diphosphate  (cytosol)
   Genes: HMPREF1476_RS09295
2. uracil phosphoribosyltransferase, EC 2.4.2.9
   5-Phospho-alpha-D-ribose 1-diphosphate + uracil → Diphosphate + UMP  (cytosol)
   Genes: unknown gene and (HMPREF1476_RS10135 or upp)

Histone phosphorylation
1. [Protein]-L-serine epimerase
   Protein serine ⇌ [Protein]-D-serine  (cytosol)
   Genes: HMPREF1476_RS10050 or WP_016475111.1

Limonene and pinene degradation
1. cis-2-Methyl-5-isopropylhexa-2,5-dienal dehydrogenase
   cis-2-Methyl-5-isopropylhexa-2,5-dienal + H2O + NAD+ ⇌ cis-2-Methyl-5-isopropylhexa-2,5-dienoic acid + 2 H+ + NADH  (cytosol)
   Genes: WP_016474491.1 or HMPREF1476_RS06125
2. trans-2-Methyl-5-isopropylhexa-2,5-dienal dehydrogenase
   H2O + NAD+ + trans-2-Methyl-5-isopropylhexa-2,5-dienal ⇌ 2 H+ + NADH + trans-2-Methyl-5-isopropylhexa-2,5-dienoic acid  (cytosol)
   Genes: WP_016474491.1 or HMPREF1476_RS06125

Nitrogen metabolism
1. nitric oxide dioxygenase, EC 1.14.12.17
   NADH + 2 Nitric oxide + 2 O2 → H+ + NAD+ + 2 Nitrate  (cytosol)
   Genes: 1203554.3.603_88.peg
2. nitric oxide dioxygenase, EC 1.14.12.17
   NADPH + 2 Nitric oxide + 2 O2 → H+ + NADP+ + 2 Nitrate  (cytosol)
   Genes: 1203554.3.603_88.peg

Cyanoamino acid metabolism
1. (Z)-phenylacetaldehyde-oxime hydro-lyase
   (Z)-Phenylacetaldehyde oxime ⇌ Benzyl cyanide + H2O  (cytosol)
   Genes: WP_016473903.1 or HMPREF1476_RS02580

Aminophosphonate metabolism
1. phosphonoacetaldehyde hydrolase, EC 3.11.1.1
   H2O + Phosphonoacetaldehyde → Acetaldehyde + phosphate  (cytosol)
   Genes: HMPREF1476_RS07305 or phnX

Oxidative phosphorylation
1. Inorganic Diphosphatase, EC 3.6.1.1
   H2O + Diphosphate → H+ + 2 phosphate  (cytosol)
   Genes: HMPREF1476_RS04480 or WP_038025108.1

Vitamin A metabolism
1. Retinol Dehydrogenase (All-Trans), EC 1.1.1.1, 1.1.1.105
   NAD+ + All-trans-Retinol ⇌ H+ + NADH + All-trans-Retinal  (cytosol)
   Genes: HMPREF1476_RS06705
2. Retinol Isomerase (11-Cis), EC 5.2.1.7
   All-trans-Retinol ⇌ 11-cis-retinol  (cytosol)
   Genes: WP_016474954.1

Carbon fixation in photosynthetic organisms
1. Sedoheptulose 1,7-bisphosphate 1-phosphohydrolase
   H2O + Sedoheptulose 1,7-bisphosphate → phosphate + Sedoheptulose 7-phosphate  (cytosol)
   Genes: HMPREF1476_RS03990

Starch and sucrose metabolism
1. Sucrose:sucrose 1F-beta-D-fructosyltransferase
   2 Sucrose ⇌ 1F-beta-D-Fructosylsucrose + D-glucose  (cytosol)
   Genes: HMPREF1476_RS08880 or WP_016474961.1

Naphthalene degradation
1. Acetyl-CoA:acetoacetyl-CoA transferase, alpha subunit (EC 2.8.3.8), EC 2.8.3.-
   Naphthyl-2-methyl-succinic acid + Succinyl-CoA ⇌ Naphthyl-2-methyl-succinyl-CoA + Succinate  (cytosol)
   Genes: HMPREF1476_RS06780 and HMPREF1476_RS06780

ROS detoxification
1. Superoxide Dismutase, EC 1.15.1.1
   2 H+ + 2 superoxide → Hydrogen peroxide + O2  (cytosol)
   Genes: HMPREF1476_RS01710 or HMPREF1476_RS04555
2. hydrogen peroxide reductase (thioredoxin), EC 1.11.1.7
   Hydrogen peroxide + Reduced thioredoxin → 2 H2O + Oxidized thioredoxin  (cytosol)
   Genes: HMPREF1476_RS05050 or HMPREF1476_RS09810

Unassigned
1. ATP:(R)-Glycerate 3-Phosphotransferase Ec:2.7.1.31
   ATP + D-glycerate → 3-Phospho-D-glycerate + ADP + H+  (cytosol)
   Genes: (WP_016474333.1 or HMPREF1476_RS05040) or (HMPREF1476_RS08295 or WP_016474869.1)

Bile acid synthesis
1. Alcohol Dehydrogenase Bile Acid Biosynthesis
   NAD+ + 5beta-cholestane-3alpha,7alpha,26-triol ⇌ H+ + NADH + 3alpha,7alpha-dihydroxy-5beta-cholestan-26-al  (cytosol)
   Genes: HMPREF1476_RS06705